# Quorum sensing - Pandoraea sp. XJJ-1
KEGG pathway panx02024
Organism: Pandoraea sp. XJJ-1 (Prokaryotes > Bacteria > Betaproteobacteria > Pandoraea)
Derived from the reference map by orthology, which does not show that the pathway is active here.
Only part of this genome's gene assignments is listed here.
Class: Cellular Processes > Cellular community - prokaryotes

Quorum sensing (QS) is a regulatory system that allows bacteria to share information about cell density and adjust gene expression accordingly. All QS bacteria produce and release chemical signal molecules called autoinducers (AIs) that increase in concentration as a function of cell density. The most commonly studied AIs belong to one of the following three categories: acylated homoserine lactones, also referred to as AI-1, used by Gram-negative bacteria; peptide signals, used by Gram-positive bacteria; and AI-2, used by both Gram-negative and Gram-positive bacteria. QS can be divided into at least 4 steps: production of AIs by the bacterial cell; release of AIs, either actively or passively, into the surrounding environment; recognition of AIs by specific receptors; and leading to changes in gene regulation once they exceed a threshold concentration. The processes controlled by QS include virulence, competence, conjugation, antibiotic production, motility, sporulation, and biofilm formation.

[Genes]
- ribA (OYT13_07420): GTP cyclohydrolase II [K01497; EC 3.5.4.25]
- aroG (OYT13_19825): 3-deoxy-7-phosphoheptulonate synthase [K01626; EC 2.5.1.54]
- trpE (OYT13_22335): anthranilate synthase component I [K01657; EC 4.1.3.27]
- OYT13_13190: AMP-binding protein [K01897; EC 6.2.1.3]
- OYT13_24565: ABC transporter ATP-binding protein [K01996]
- OYT13_13050: branched-chain amino acid ABC transporter permease [K01998]
- OYT13_24595: branched-chain amino acid ABC transporter permease [K01998]
- OYT13_00630: ABC transporter substrate-binding protein [K01999]
- OYT13_02020: ABC transporter substrate-binding protein [K01999]
- OYT13_05390: ABC transporter substrate-binding protein [K01999]
- OYT13_12470: ABC transporter substrate-binding protein [K01999]
- OYT13_15000: ABC transporter substrate-binding protein [K01999]
- OYT13_04740: ABC transporter ATP-binding protein [K02031]
- OYT13_03370: ABC transporter ATP-binding protein [K02052]
- OYT13_14120: ABC transporter ATP-binding protein [K02052]
- OYT13_03380: ABC transporter permease [K02054]
- OYT13_15055: ABC transporter permease [K02054]
- OYT13_20095: extracellular solute-binding protein [K02055]
- flhC (OYT13_24470): flagellar transcriptional activator FlhC [K02402]
- flhD (OYT13_24475): flagellar transcriptional activator FlhD [K02403]
- secA (OYT13_22125): preprotein translocase subunit SecA [K03070; EC 7.4.2.8]
- secB (OYT13_02300): preprotein translocase subunit SecB [K03071]
- secE (OYT13_23345): preprotein translocase subunit SecE [K03073]
- secG (OYT13_08460): preprotein translocase subunit SecG [K03075]
- secY (OYT13_23105): preprotein translocase subunit SecY [K03076]
- ffh (OYT13_22020): signal recognition particle subunit SRP54 [K03106; EC 3.6.5.4]
- ftsY (OYT13_02485): fused signal recognition particle receptor [K03110]
- yajC (OYT13_04150): preprotein translocase subunit YajC [K03210]
- yidC (OYT13_24835): YidC/Oxa1 family membrane protein insertase [K03217]
- hfq (OYT13_09110): host factor-I protein [K03666]
- trbL (OYT13_17100): type IV secretion system protein TrbL [K07344]
- trbL (OYT13_24950): type IV secretion system protein TrbL [K07344]
- kdpE (OYT13_14565): two-component system, OmpR family, KDP operon response regulator KdpE [K07667]
- ribD (OYT13_05075): diaminohydroxyphosphoribosylaminopyrimidine deaminase / 5-amino-6-(5-phosphoribosylamino)uracil reductase [K11752; EC 3.5.4.26, 1.1.1.193]
- pdeR (OYT13_19990): c-di-GMP phosphodiesterase Gmr [K14051; EC 3.1.4.52]
- trbB (OYT13_17125): type IV secretion system protein TrbB [K20527; EC 7.4.2.8]
- trbE (OYT13_17110): type IV secretion system protein TrbE [K20530; EC 7.4.2.8]
- trbE (OYT13_24935): type IV secretion system protein TrbE [K20530; EC 7.4.2.8]
- trbG (OYT13_17090): type IV secretion system protein TrbG [K20532]
- trbG (OYT13_24960): type IV secretion system protein TrbG [K20532]
